Cardiolipin Biosynthesis CL(a-13:0/i-12:0/18:2(9Z,11Z)/i-18:0)[rac] (SMP0430245)

Organism: Mus musculus
Category: Metabolite Pathway / Metabolic

Summary:
Cardiolipin (CL) is an important component of the inner mitochondrial membrane where it constitutes about 20% of the total lipid composition. It is essential for the optimal function of numerous enzymes that are involved in mitochondrial energy metabolism (Wikipedia). Cardiolipin biosynthesis occurs mainly in the mitochondria, but there also exists an alternative synthesis route for CDP-diacylglycerol that takes place in the endoplasmic reticulum. This second route may supplement this pathway. All membrane-localized enzymes are coloured dark green in the image. First, dihydroxyacetone phosphate (or glycerone phosphate) from glycolysis is used by the cytosolic enzyme glycerol-3-phosphate dehydrogenase [NAD(+)] to synthesize sn-glycerol 3-phosphate. Second, the mitochondrial outer membrane enzyme glycerol-3-phosphate acyltransferase esterifies an acyl-group to the sn-1 position of sn-glycerol 3-phosphate to form 1-acyl-sn-glycerol 3-phosphate (lysophosphatidic acid or LPA). Third, the enzyme 1-acyl-sn-glycerol-3-phosphate acyltransferase converts LPA into phosphatidic acid (PA or 1,2-diacyl-sn-glycerol 3-phosphate) by esterifying an acyl-group to the sn-2 position of the glycerol backbone. PA is then transferred to the inner mitochondrial membrane to continue cardiolipin synthesis. Fourth, magnesium-dependent phosphatidate cytidylyltransferase catalyzes the conversion of PA into CDP-diacylglycerol. Fifth, CDP-diacylglycerol--glycerol-3-phosphate 3-phosphatidyltransferase synthesizes phosphatidylglycerophosphate (PGP). Sixth, phosphatidylglycerophosphatase and protein-tyrosine phosphatase dephosphorylates PGP to form phosphatidylglycerol (PG). Last, cardiolipin synthase catalyzes the synthesis of cardiolipin by transferring a phosphatidyl group from a second CDP-diacylglycerol to PG. It requires a divalent metal cation cofactor.

Reactions among these elements:
1. Dihydroxyacetone phosphate + NADH => Glycerol 3-phosphate + NAD; enzyme: Glycerol-3-phosphate dehydrogenase [NAD(+)], cytoplasmic (Gpd1)
2. Anteisotridecanoyl-CoA + Glycerol 3-phosphate => Coenzyme A + LysoPA(a-13:0/0:0); enzyme: Glycerol-3-phosphate acyltransferase
3. LysoPA(a-13:0/0:0) + Isododecanoyl-CoA => PA(a-13:0/i-12:0) + Coenzyme A; enzyme: 1-Acyl-sn-glycerol-3-phosphate acyltransferase epsilon
4. Cytidine triphosphate + PA(a-13:0/i-12:0) => Pyrophosphate + CDP-DG(a-13:0/i-12:0); enzyme: Phosphatidate cytidylyltransferase 2
5. CDP-DG(a-13:0/i-12:0) + Glycerol 3-phosphate => PGP(a-13:0/i-12:0) + Cytidine monophosphate; enzyme: CDP-diacylglycerol--glycerol-3-phosphate 3-phosphatidyltransferase, mitochondrial

Proteins:
Glycerol-3-phosphate dehydrogenase [NAD(+)], cytoplasmic (Gpd1, P13707); 1-Acyl-sn-glycerol-3-phosphate acyltransferase epsilon (Agpat5, Q9D1E8); Phosphatidate cytidylyltransferase 2 (Cds2, Q99L43); CDP-diacylglycerol--glycerol-3-phosphate 3-phosphatidyltransferase, mitochondrial (Pgs1, Q8BHF7); Phosphatidylglycerophosphatase and protein-tyrosine phosphatase 1 (Ptpmt1, Q66GT5)

Metabolites:
Anteisotridecanoyl-CoA; CDP-DG(18:2(9Z,11Z)/i-18:0); CDP-DG(a-13:0/i-12:0); Cytidine monophosphate; Cytidine triphosphate; Dihydroxyacetone phosphate; Glycerol 3-phosphate; Isododecanoyl-CoA; LysoPA(a-13:0/0:0); NAD; NADH; PA(a-13:0/i-12:0); PG(16:0/16:0); PGP(a-13:0/i-12:0)

References:
PMID 3027100, PMID 3755721, PMID 3015943, PMID 1721057, PMID 16682971, PMID 16141072